One subsystem of Generated by homology with MetaCyc database (JunGeng/Microbiota-D3), a genome-scale metabolic model of [Ruminococcus] lactaris ATCC 29176: 4 reactions and 5 genes.

- ATP + L-aspartate + L-citrulline → AMP + L-arginino-succinate + diphosphate + H+ in the system. arginosuccinate synthetase;argininosuccinate synthase (EC 6.3.4.5), encoded by NQ541_RS03980 [WP_005610246.1]. Rhea 10932; KEGG R01954.
- L-arginino-succinate ⇌ L-arginine + fumarate in the system. argininosuccinate lyase;argininosuccinase (EC 4.3.2.1), encoded by argH [WP_005609263.1]. Rhea 24023; KEGG R01086.
- 2-oxoglutarate + N-acetyl-L-ornithine ⇌ N-acetyl-L-glutamate 5-semialdehyde + L-glutamate in the system. acetylornithine aminotransferase;acetylornithine transaminase;N-acetylornithine aminotransferase (EC 2.6.1.11), encoded by WP_081442932.1. Rhea 18052; KEGG R02283.
- 2 ATP + L-glutamine + hydrogencarbonate + H2O → 2 ADP + carbamoyl phosphate + L-glutamate + 2 H+ + phosphate in the system. carbamoyl phosphate synthase;carbamoyl-phosphate synthetase;carbamoyl phosphate synthetase;glutamine-dependent carbamoyl-phosphate synthase;carbamoyl-phosphate synthase (glutamine-hydrolysing) (EC 6.3.5.5), encoded by carB [WP_005611971.1] or NQ541_RS08435 [WP_044905598.1]. Rhea 18634; KEGG R00575.

Subsystem: L-arginine biosynthesis III (via N-acetyl-L-citrulline)